One subsystem of iAK692_autotrophy.xml (MEWorkbench/biocomponents), a genome-scale metabolic model of an organism or community that the file does not name: 2 reactions.

1. L-glutamine transport via diffusion (extracellular to periplasm)
   L-glutamine [cytosol] <=> L-glutamine [extra_organism] Closed in the default model.

Boundary reactions, extra_organism, closed by default: L-glutamine.

Subsystem: L-Glutamine exchange